One subsystem of Path2Models BMID000000142257, a genome-scale metabolic model of Alteromonas macleodii AltDE1: 35 reactions and 31 genes.
The model assigns no subsystems; reactions are grouped by the KEGG pathway of their KEGG reaction, so a group may be only a fragment of its pathway. Arrows are two-way because the pipeline did not curate directions.

reaction | equation | compartment | EC | gene rule | PMID
UDP-glucose 4-epimerase | UDP-D-glucose(2-) <-> UDP-alpha-D-galactose | intracellular | 5.1.3.2 | amad1_01150 or amad1_04675 | -
UDP-glucose:alpha-D-galactose-1-phosphate uridylyltransferase | alpha-D-galactose 1-phosphate(2-) + UDP-D-glucose(2-) <-> alpha-D-glucose 1-phosphate(2-) + UDP-alpha-D-galactose | intracellular | 2.7.7.12 | amad1_01120 | -
alpha-D-Glucose 1-phosphate 1,6-phosphomutase | alpha-D-glucose 6-phosphate(2-) <-> alpha-D-glucose 1-phosphate(2-) | intracellular | 5.4.2.10, 5.4.2.2, 5.4.2.5, 5.4.2.6, 5.4.2.8 | amad1_07830 | -
UTP:alpha-D-glucose-1-phosphate uridylyltransferase | H(+) + diphosphate(3-) + UDP-D-glucose(2-) <-> H(+) + UTP (3-) + alpha-D-glucose 1-phosphate(2-) | intracellular | 2.7.7.9 | amad1_04730 | -
ATP:alpha-D-glucose-1-phosphate adenylyltransferase | H(+) + ATP + alpha-D-glucose 1-phosphate(2-) <-> diphosphate(3-) + ADP-D-glucose | intracellular | 2.7.7.27 | amad1_08435 | -
UTP:N-acetyl-alpha-D-glucosamine-1-phosphate uridylyltransferase | H(+) + diphosphate(3-) + UDP-N-acetyl-alpha-D-glucosamine(2-) <-> H(+) + UTP (3-) + N-acetyl-alpha-D-glucosamine 1-phosphate(2-) | intracellular | 2.7.7.23 | amad1_19155 | -
Acetyl-CoA:D-glucosamine-1-phosphate N-acetyltransferase | H(+) + CoA + N-acetyl-alpha-D-glucosamine 1-phosphate(2-) <-> acetyl-CoA(4-) + alpha-D-glucosamine 1-phosphate(1-) | intracellular | 2.3.1.157 | amad1_19155 | -
acetyl-CoA:D-glucosamine-6-phosphate N-acetyltransferase | H(+) + CoA + N-acetyl-D-glucosamine 6-phosphate <-> acetyl-CoA(4-) + 2-ammonio-2-deoxy-D-glucopyranose 6-phosphate(1-) | intracellular | 2.3.1.4 | amad1_14840 | -
L-glutamine:D-fructose-6-phosphate isomerase (deaminating) | L-glutamine zwitterion + beta-D-fructofuranose 6-phosphate(2-) <-> 2-ammonio-2-deoxy-D-glucopyranose 6-phosphate(1-) + L-glutamate | intracellular | 2.6.1.16 | amad1_19140 or amad1_10950 | -
N-Acetyl-D-glucosamine-6-phosphate amidohydrolase | H2O + N-acetyl-D-glucosamine 6-phosphate <-> acetate + 2-ammonio-2-deoxy-D-glucopyranose 6-phosphate(1-) | intracellular | 3.5.1.25 | amad1_14840 | -
D-Glucosamine 1-phosphate 1,6-phosphomutase | alpha-D-glucosamine 1-phosphate(1-) <-> 2-ammonio-2-deoxy-D-glucopyranose 6-phosphate(1-) | intracellular | 5.4.2.10, 5.4.2.2 | amad1_09840 | -
D-glucosamine-6-phosphate aminohydrolase (ketol isomerizing) | H2O + 2-ammonio-2-deoxy-D-glucopyranose 6-phosphate(1-) <-> NH4(+) + beta-D-fructofuranose 6-phosphate(2-) | intracellular | 3.5.99.6 | amad1_10950 or amad1_19140 | -
alpha-D-Glucose 6-phosphate ketol-isomerase | beta-D-fructofuranose 6-phosphate(2-) <-> alpha-D-glucose 6-phosphate(2-) | intracellular | 5.3.1.9 | amad1_15395 | -
ATP:alpha-D-glucose 6-phosphotransferase | H(+) + alpha-D-glucose 6-phosphate(2-) + ADP <-> ATP + alpha-D-glucose | intracellular | 2.7.1.1, 2.7.1.2 | amad1_12155 or amad1_12230 or amad1_20315 | -
Polyphosphate:D-glucose 6-phosphotransferase | an oligophosphate + alpha-D-glucose <-> an oligophosphate + alpha-D-glucose 6-phosphate(2-) | intracellular | 2.7.1.63 | amad1_12155 or amad1_12230 or amad1_20315 | -
ATP:D-fructose 6-phosphotransferase | H(+) + ADP + beta-D-fructofuranose 6-phosphate(2-) <-> beta-D-fructofuranose + ATP | intracellular | 2.7.1.1, 2.7.1.4 | amad1_18700 | -
UTP:alpha-D-galactose-1-phosphate uridylyltransferase | H(+) + diphosphate(3-) + UDP-alpha-D-galactose <-> H(+) + UTP (3-) + alpha-D-galactose 1-phosphate(2-) | intracellular | 2.7.7.10 | amad1_01120 | -
ATP:D-galactose 1-phosphotransferase | H(+) + alpha-D-galactose 1-phosphate(2-) + ADP <-> ATP + D-galactopyranose | intracellular | 2.7.1.6 | amad1_01125 | -
CTP:N-acetylneuraminate cytidylyltransferase | H(+) + diphosphate(3-) + CMP-N-acetyl-beta-neuraminate <-> N-acetylneuraminate + CTP(3-) | intracellular | 2.7.7.43 | amad1_05250 | -
phosphoenolpyruvate:N-acetyl-D-mannosamine C-(1-carboxyvinyl)transferase (phosphate-hydrolysing, 2-carboxy-2-oxoethyl-forming) | H2O + N-acetyl-alpha-D-mannosamine + phosphoenolpyruvate <-> N-acetylneuraminate + phosphate | intracellular | 2.5.1.56, 4.1.3.19 | amad1_05165 | -
CTP:N-glycoloylneuraminate cytidylyltransferase | H(+) + diphosphate(3-) + CMP-N-glycoloyl-beta-neuraminate(2-) <-> N-glycoloylneuraminate + CTP(3-) | intracellular | 2.7.7.43 | amad1_05250 | -
UDP-glucuronate 4-epimerase | UDP-alpha-D-galacturonate <-> UDP-alpha-D-glucuronate(3-) | intracellular | 5.1.3.6 | amad1_13975 | -
UDP-glucose:NAD+ 6-oxidoreductase | H2O + UDP-D-glucose(2-) + 2 NAD(+) <-> 3 H(+) + 2 NADH(2-) + UDP-alpha-D-glucuronate(3-) | intracellular | 1.1.1.22 | amad1_17635 | -
UDP-N-acetyl-D-mannosamine:NAD+ 1-oxidoreductase | H2O + 2 NAD(+) + UDP-N-acetyl-alpha-D-mannosamine <-> 3 H(+) + 2 NADH(2-) + UDP-N-acetyl-alpha-D-mannosaminouronate | intracellular | 1.1.1.336 | amad1_14040 | -
UDP-N-acetylmuramate:NADP+ oxidoreductase | H(+) + NADH(2-) + UDP-N-acetyl-3-O-(1-carboxylatovinyl)-alpha-D-glucosamine <-> UDP-N-acetyl-alpha-D-muramate + NAD(+) | intracellular | 1.1.1.158 | amad1_17580 | -
UDP-N-acetylmuramate:NADP+ oxidoreductase | H(+) + UDP-N-acetyl-3-O-(1-carboxylatovinyl)-alpha-D-glucosamine + NADPH <-> NADP(+) + UDP-N-acetyl-alpha-D-muramate | intracellular | 1.1.1.158 | amad1_17580 | -
UDP-N-acetyl-D-glucosamine 2-epimerase | H2O + UDP-N-acetyl-alpha-D-glucosamine(2-) <-> H(+) + UDP + N-acetyl-alpha-D-mannosamine | intracellular | 3.2.1.-, 3.2.1.183, 5.1.3.14 | amad1_14045 | -
UDP-N-acetyl-D-glucosamine 2-epimerase | UDP-N-acetyl-alpha-D-glucosamine(2-) <-> UDP-N-acetyl-alpha-D-mannosamine | intracellular | 5.1.3.14 | amad1_14045 | -
Phosphoenolpyruvate:UDP-N-acetyl-D-glucosamine 1-carboxyvinyl-transferase | UDP-N-acetyl-alpha-D-glucosamine(2-) + phosphoenolpyruvate <-> UDP-N-acetyl-3-O-(1-carboxylatovinyl)-alpha-D-glucosamine + phosphate | intracellular | 2.5.1.7 | amad1_03970 | -
N-acetylmuramate 6-phosphate hydro-lyase (N-acetyl-D-glucosamine 6-phosphate forming) | (R)-lactate + N-acetyl-D-glucosamine 6-phosphate <-> N-acetyl-beta-muramate 6-phosphate + H2O | intracellular | 4.2.1.126 | amad1_02715 | -
chitobiose N-acetylglucosaminohydrolase | N,N'-diacetylchitobiose + H2O <-> 2 N-acetyl-D-glucosamine | intracellular | 3.2.1.52 | amad1_02700 or amad1_08340 | -
UDP-N-acetylglucosamine hydro-lyase (inverting; UDP-2-acetamido-2,6-dideoxy-beta-L-arabino-hexos-4-ulose-forming) | UDP-N-acetyl-alpha-D-glucosamine(2-) <-> UDP-2-acetamido-2,6-dideoxy-beta-L-arabino-hex-4-ulose + H2O | intracellular | 4.2.1.115 | amad1_05150 | -
phosphoenolpyruvate:N-acetyl-D-mannosamine-6-phosphate C-(1-carboxyvinyl)transferase (phosphate-hydrolysing, 2-carboxy-2-oxoethyl-forming) | N-acetyl-D-mannosamine-6-phosphate + H2O + phosphoenolpyruvate <-> N-acetylneuraminate-9-phosphate + phosphate | intracellular | 2.5.1.56, 2.5.1.57 | amad1_05165 | -
D-xylose xylohydrolase | H2O + 1,4-beta-D-Xylan <-> D-xylose + 1,4-beta-D-Xylan | intracellular | 3.2.1.37 | amad1_16245 | -
alpha-L-arabinan arabinofuranohydrolase | H2O + Arabinan <-> L-arabinopyranose + Arabinan | intracellular | 3.2.1.55 | amad1_16245 or amad1_19815 | -

Subsystem: Amino sugar and nucleotide sugar metabolism